Novobiocin biosynthesis in Calothrix sp. PCC 7507
Subsystem of Path2Models BMID000000142188, a genome-scale metabolic model of Calothrix sp. PCC 7507. It holds 1 reaction and 3 genes.
The model assigns no subsystems; reactions are grouped by the KEGG pathway of their KEGG reaction, so a group may be only a fragment of its pathway. Arrows are two-way because the pipeline did not curate directions.

reaction | equation | compartment | EC | gene rule | PMID
MNXR32524_i: L-tyrosine:2-oxoglutarate aminotransferase | 2-oxoglutarate + L-tyrosine zwitterion ⇌ 3-(4-hydroxyphenyl)pyruvate + L-glutamate | intracellular | 2.6.1.1, 2.6.1.5, 2.6.1.57, 2.6.1.9 | Cal7507_5408 or Cal7507_0550 or Cal7507_4789 | -